Reactions with no subsystem in Komagataella phaffii GS115 (part 11 of 116)
Subsystem of pcSecPichia_NG (edkerk/pcSecYeastSpecies), a genome-scale metabolic model of Komagataella phaffii GS115. It holds 18053 reactions and 849 genes.

1939. 3-oxoacyl-[acyl-carrier-protein] reductase (n-C6:0)
   NADP + (R)-3-Hydroxyhexanoyl-[acp] => H+ + NADPH + 3-Oxohexanoyl-[acp]  (mitochondrion)
   Genes: PAS_chr2-1_0856

1940. enoyl-[acyl-carrier-protein] reductase (NADPH) (n-C16:0)
   NADP + Palmitoyl-ACP => H+ + NADPH + trans-Hexadec-2-enoyl-[acp]  (mitochondrion)
   Genes: PAS_chr4_0780

1941. enoyl-[acyl-carrier-protein] reductase (NADPH) (n-C16:0)
   H+ + NADPH + trans-Hexadec-2-enoyl-[acp] => NADP + Palmitoyl-ACP  (mitochondrion)
   Genes: PAS_chr4_0311

1942. enoyl-[acyl-carrier-protein] reductase (NADPH) (n-C16:0)
   NADP + Palmitoyl-ACP => H+ + NADPH + trans-Hexadec-2-enoyl-[acp]  (mitochondrion)
   Genes: PAS_chr4_0311

1943. 3-oxoacyl-[acyl-carrier-protein] reductase (n-C16:0)
   NADP + (3R)-3-Hydroxypalmitoyl-[acyl-carrier protein] => H+ + NADPH + 3-Oxohexadecanoyl-[acp]  (mitochondrion)
   Genes: PAS_chr2-1_0520

1944. 3-oxoacyl-[acyl-carrier-protein] reductase (n-C16:0)
   H+ + NADPH + 3-Oxohexadecanoyl-[acp] => NADP + (3R)-3-Hydroxypalmitoyl-[acyl-carrier protein]  (mitochondrion)
   Genes: PAS_chr2-1_0856

1945. 3-oxoacyl-[acyl-carrier-protein] reductase (n-C16:0)
   NADP + (3R)-3-Hydroxypalmitoyl-[acyl-carrier protein] => H+ + NADPH + 3-Oxohexadecanoyl-[acp]  (mitochondrion)
   Genes: PAS_chr2-1_0856

1946. enoyl-[acyl-carrier-protein] reductase (NADPH) (n-C14:0)
   NADP + Myristoyl-ACP => H+ + NADPH + trans-Tetradec-2-enoyl-[acp]  (mitochondrion)
   Genes: PAS_chr4_0780

1947. enoyl-[acyl-carrier-protein] reductase (NADPH) (n-C14:0)
   H+ + NADPH + trans-Tetradec-2-enoyl-[acp] => NADP + Myristoyl-ACP  (mitochondrion)
   Genes: PAS_chr4_0311

1948. enoyl-[acyl-carrier-protein] reductase (NADPH) (n-C14:0)
   NADP + Myristoyl-ACP => H+ + NADPH + trans-Tetradec-2-enoyl-[acp]  (mitochondrion)
   Genes: PAS_chr4_0311

1949. 3-oxoacyl-[acyl-carrier-protein] reductase (n-C14:0)
   NADP + (3R)-3-Hydroxytetradecanoyl-[acyl-carrier protein] => H+ + NADPH + 3-Oxotetradecanoyl-[acp]  (mitochondrion)
   Genes: PAS_chr2-1_0520

1950. 3-oxoacyl-[acyl-carrier-protein] reductase (n-C14:0)
   H+ + NADPH + 3-Oxotetradecanoyl-[acp] => NADP + (3R)-3-Hydroxytetradecanoyl-[acyl-carrier protein]  (mitochondrion)
   Genes: PAS_chr2-1_0856

1951. 3-oxoacyl-[acyl-carrier-protein] reductase (n-C14:0)
   NADP + (3R)-3-Hydroxytetradecanoyl-[acyl-carrier protein] => H+ + NADPH + 3-Oxotetradecanoyl-[acp]  (mitochondrion)
   Genes: PAS_chr2-1_0856

1952. enoyl-[acyl-carrier-protein] reductase (NADPH) (n-C12:0)
   NADP + Dodecanoyl-ACP => H+ + NADPH + trans-Dodec-2-enoyl-[acp]  (mitochondrion)
   Genes: PAS_chr4_0780

1953. enoyl-[acyl-carrier-protein] reductase (NADPH) (n-C12:0)
   H+ + NADPH + trans-Dodec-2-enoyl-[acp] => NADP + Dodecanoyl-ACP  (mitochondrion)
   Genes: PAS_chr4_0311

1954. enoyl-[acyl-carrier-protein] reductase (NADPH) (n-C12:0)
   NADP + Dodecanoyl-ACP => H+ + NADPH + trans-Dodec-2-enoyl-[acp]  (mitochondrion)
   Genes: PAS_chr4_0311

1955. 3-oxoacyl-[acyl-carrier-protein] reductase (n-C12:0)
   NADP + (R)-3-Hydroxydodecanoyl-[acp] => H+ + NADPH + 3-Oxododecanoyl-[acp]  (mitochondrion)
   Genes: PAS_chr2-1_0520

1956. 3-oxoacyl-[acyl-carrier-protein] reductase (n-C12:0)
   H+ + NADPH + 3-Oxododecanoyl-[acp] => NADP + (R)-3-Hydroxydodecanoyl-[acp]  (mitochondrion)
   Genes: PAS_chr2-1_0856

1957. 3-oxoacyl-[acyl-carrier-protein] reductase (n-C12:0)
   NADP + (R)-3-Hydroxydodecanoyl-[acp] => H+ + NADPH + 3-Oxododecanoyl-[acp]  (mitochondrion)
   Genes: PAS_chr2-1_0856

1958. enoyl-[acyl-carrier-protein] reductase (NADPH) (n-C10:0)
   NADP + Decanoyl-ACP => H+ + NADPH + trans-Dec-2-enoyl-[acp]  (mitochondrion)
   Genes: PAS_chr4_0780

1959. enoyl-[acyl-carrier-protein] reductase (NADPH) (n-C10:0)
   H+ + NADPH + trans-Dec-2-enoyl-[acp] => NADP + Decanoyl-ACP  (mitochondrion)
   Genes: PAS_chr4_0311

1960. enoyl-[acyl-carrier-protein] reductase (NADPH) (n-C10:0)
   NADP + Decanoyl-ACP => H+ + NADPH + trans-Dec-2-enoyl-[acp]  (mitochondrion)
   Genes: PAS_chr4_0311

1961. 3-oxoacyl-[acyl-carrier-protein] reductase (n-C10:0)
   NADP + (3R)-3-Hydroxydecanoyl-[acyl-carrier protein] => H+ + NADPH + 3-Oxodecanoyl-[acp]  (mitochondrion)
   Genes: PAS_chr2-1_0520

1962. 3-oxoacyl-[acyl-carrier-protein] reductase (n-C10:0)
   H+ + NADPH + 3-Oxodecanoyl-[acp] => NADP + (3R)-3-Hydroxydecanoyl-[acyl-carrier protein]  (mitochondrion)
   Genes: PAS_chr2-1_0856

1963. 3-oxoacyl-[acyl-carrier-protein] reductase (n-C10:0)
   NADP + (3R)-3-Hydroxydecanoyl-[acyl-carrier protein] => H+ + NADPH + 3-Oxodecanoyl-[acp]  (mitochondrion)
   Genes: PAS_chr2-1_0856

1964. Acetyl-CoA ACP transacylase
   CoA + Acetyl-ACP => Acetyl-CoA + acyl carrier protein  (mitochondrion)
   Genes: PAS_chr4_0511

1965. 3-oxoacyl-[acyl-carrier-protein] reductase (n-C4:0)
   H+ + NADPH + Acetoacetyl-[acp] => NADP + (3R)-3-Hydroxybutanoyl-[acyl-carrier protein]  (mitochondrion)
   Genes: PAS_chr2-1_0520

1966. 3-hydroxyacyl-[acyl-carrier-protein] dehydratase (n-C4:0)
   (3R)-3-Hydroxybutanoyl-[acyl-carrier protein] => H2O + But-2-enoyl-[acyl-carrier protein]  (mitochondrion)
   Genes: PAS_chr3_0631

1967. enoyl-[acyl-carrier-protein] reductase (NADPH) (n-C4:0)
   H+ + NADPH + But-2-enoyl-[acyl-carrier protein] => NADP + Butyryl-[acp]  (mitochondrion)
   Genes: PAS_chr4_0780

1968. enoyl-[acyl-carrier-protein] reductase (NADPH) (n-C4:0)
   NADP + Butyryl-[acp] => H+ + NADPH + But-2-enoyl-[acyl-carrier protein]  (mitochondrion)
   Genes: PAS_chr4_0780

1969. enoyl-[acyl-carrier-protein] reductase (NADPH) (n-C4:0)
   H+ + NADPH + But-2-enoyl-[acyl-carrier protein] => NADP + Butyryl-[acp]  (mitochondrion)
   Genes: PAS_chr4_0311

1970. enoyl-[acyl-carrier-protein] reductase (NADPH) (n-C4:0)
   NADP + Butyryl-[acp] => H+ + NADPH + But-2-enoyl-[acyl-carrier protein]  (mitochondrion)
   Genes: PAS_chr4_0311

1971. 3-oxoacyl-[acyl-carrier-protein] reductase (n-C4:0)
   NADP + (3R)-3-Hydroxybutanoyl-[acyl-carrier protein] => H+ + NADPH + Acetoacetyl-[acp]  (mitochondrion)
   Genes: PAS_chr2-1_0520

1972. 3-oxoacyl-[acyl-carrier-protein] reductase (n-C4:0)
   H+ + NADPH + Acetoacetyl-[acp] => NADP + (3R)-3-Hydroxybutanoyl-[acyl-carrier protein]  (mitochondrion)
   Genes: PAS_chr2-1_0856

1973. 3-oxoacyl-[acyl-carrier-protein] reductase (n-C4:0)
   NADP + (3R)-3-Hydroxybutanoyl-[acyl-carrier protein] => H+ + NADPH + Acetoacetyl-[acp]  (mitochondrion)
   Genes: PAS_chr2-1_0856

1974. glycine-cleavage system (lipoamide) irreversible, mitochondrial
   Tetrahydrofolate + S-aminomethyldihydrolipoamide => 5,10-Methylenetetrahydrofolate + Ammonium + Dihydrolipoamide  (mitochondrion)
   Genes: PAS_chr2-2_0048

1975. glycine-cleavage system (lipoamide) irreversible, mitochondrial
   Tetrahydrofolate + S-aminomethyldihydrolipoamide => 5,10-Methylenetetrahydrofolate + Ammonium + Dihydrolipoamide  (mitochondrion)
   Genes: PAS_chr2-2_0492

1976. glycine-cleavage system (lipoamide) irreversible, mitochondrial
   Tetrahydrofolate + S-aminomethyldihydrolipoamide => 5,10-Methylenetetrahydrofolate + Ammonium + Dihydrolipoamide  (mitochondrion)
   Genes: PAS_FragB_0009

1977. glycine-cleavage complex (lipoylprotein) irreversible, mitochondrial
   Tetrahydrofolate + S-Aminomethyldihydrolipoylprotein => 5,10-Methylenetetrahydrofolate + Ammonium + Dihydrolipoylprotein  (mitochondrion)
   Genes: PAS_FragB_0053

1978. glycine-cleavage complex (lipoylprotein), mitochondrial
   NAD+ + Dihydrolipoylprotein => H+ + NADH + Lipoylprotein  (mitochondrion)
   Genes: PAS_FragB_0053

1979. glycine-cleavage complex (lipoylprotein), mitochondrial
   H+ + Glycine + Lipoylprotein => CO2 + S-Aminomethyldihydrolipoylprotein  (mitochondrion)
   Genes: PAS_FragB_0053

1980. glycine-cleavage complex (lipoylprotein), mitochondrial
   CO2 + S-Aminomethyldihydrolipoylprotein => H+ + Glycine + Lipoylprotein  (mitochondrion)
   Genes: PAS_FragB_0053

1981. Glycyl-tRNA synthetase
   ATP + Glycine + tRNA(Gly) => Diphosphate + AMP + Glycyl-tRNA(Gly)  (mitochondrion)
   Genes: PAS_chr3_0376

1982. glycine-cleavage complex (lipoylprotein), mitochondrial
   H+ + Glycine + Lipoylprotein => CO2 + S-Aminomethyldihydrolipoylprotein  (mitochondrion)
   Genes: PAS_chr2-2_0048

1983. glycine-cleavage complex (lipoylprotein), mitochondrial
   CO2 + S-Aminomethyldihydrolipoylprotein => H+ + Glycine + Lipoylprotein  (mitochondrion)
   Genes: PAS_chr2-2_0048

1984. glycine-cleavage complex (lipoylprotein), mitochondrial
   H+ + Glycine + Lipoylprotein => CO2 + S-Aminomethyldihydrolipoylprotein  (mitochondrion)
   Genes: PAS_chr2-2_0492

1985. glycine-cleavage complex (lipoylprotein), mitochondrial
   CO2 + S-Aminomethyldihydrolipoylprotein => H+ + Glycine + Lipoylprotein  (mitochondrion)
   Genes: PAS_chr2-2_0492

1986. glycine-cleavage complex (lipoylprotein), mitochondrial
   H+ + Glycine + Lipoylprotein => CO2 + S-Aminomethyldihydrolipoylprotein  (mitochondrion)
   Genes: PAS_FragB_0009

1987. glycine-cleavage complex (lipoylprotein), mitochondrial
   CO2 + S-Aminomethyldihydrolipoylprotein => H+ + Glycine + Lipoylprotein  (mitochondrion)
   Genes: PAS_FragB_0009

1988. glycine-cleavage complex (lipoylprotein), mitochondrial
   H+ + NADH + Lipoylprotein => NAD+ + Dihydrolipoylprotein  (mitochondrion)
   Genes: PAS_FragB_0053

1989. glycine-cleavage complex (lipoylprotein), mitochondrial
   NAD+ + Dihydrolipoylprotein => H+ + NADH + Lipoylprotein  (mitochondrion)
   Genes: PAS_chr2-2_0048

1990. glycine-cleavage complex (lipoylprotein), mitochondrial
   H+ + NADH + Lipoylprotein => NAD+ + Dihydrolipoylprotein  (mitochondrion)
   Genes: PAS_chr2-2_0048

1991. glycine-cleavage complex (lipoylprotein), mitochondrial
   NAD+ + Dihydrolipoylprotein => H+ + NADH + Lipoylprotein  (mitochondrion)
   Genes: PAS_chr2-2_0492

1992. glycine-cleavage complex (lipoylprotein), mitochondrial
   H+ + NADH + Lipoylprotein => NAD+ + Dihydrolipoylprotein  (mitochondrion)
   Genes: PAS_chr2-2_0492

1993. glycine-cleavage complex (lipoylprotein), mitochondrial
   NAD+ + Dihydrolipoylprotein => H+ + NADH + Lipoylprotein  (mitochondrion)
   Genes: PAS_FragB_0009

1994. glycine-cleavage complex (lipoylprotein), mitochondrial
   H+ + NADH + Lipoylprotein => NAD+ + Dihydrolipoylprotein  (mitochondrion)
   Genes: PAS_FragB_0009

1995. glycine-cleavage complex (lipoylprotein) irreversible, mitochondrial
   Tetrahydrofolate + S-Aminomethyldihydrolipoylprotein => 5,10-Methylenetetrahydrofolate + Ammonium + Dihydrolipoylprotein  (mitochondrion)
   Genes: PAS_chr2-2_0048

1996. glycine-cleavage complex (lipoylprotein) irreversible, mitochondrial
   Tetrahydrofolate + S-Aminomethyldihydrolipoylprotein => 5,10-Methylenetetrahydrofolate + Ammonium + Dihydrolipoylprotein  (mitochondrion)
   Genes: PAS_chr2-2_0492

1997. glycine-cleavage complex (lipoylprotein) irreversible, mitochondrial
   Tetrahydrofolate + S-Aminomethyldihydrolipoylprotein => 5,10-Methylenetetrahydrofolate + Ammonium + Dihydrolipoylprotein  (mitochondrion)
   Genes: PAS_FragB_0009

1998. leucyl-tRNA synthetase, mitochondrial
   ATP + L-Leucine + tRNA(Leu) => Diphosphate + AMP + L-Leucyl-tRNA(Leu)  (mitochondrion)
   Genes: PAS_chr1-4_0534

1999. isoleucyl-tRNA synthetase, mitochondrial
   ATP + L-Isoleucine + tRNA(Ile) => Diphosphate + AMP + L-Isoleucyl-tRNA(Ile)  (mitochondrion)
   Genes: PAS_chr2-1_0123

2000. Alanyl-tRNA synthetase
   ATP + L-Alanine + tRNA(Ala) => Diphosphate + AMP + L-Alanyl-tRNA(Ala)  (mitochondrion)

2001. D-arabitol dehydrogenase (D-ribulose-forming)
   H+ + NADH + D-ribulose => NAD+ + D-Arabitol  (cytoplasm) Closed in the default model.

2002. Ubiquitin of protein
   H2O + ATP + Ubiquitin => Diphosphate + H+ + AMP + Ubiquitin_for_Transfer  (cytoplasm)

2003. O-linked mannosyl transferase
   GDP-D-mannose + (Man)1 (Ser/Thr)1 => GDP + (Man)2 (Ser/Thr)1  (Golgi)
   Genes: PAS_chr2-1_0256

2004. O-linked mannosyl transferase
   GDP-D-mannose + (Man)2 (Ser/Thr)1 => GDP + (Man)3 (Ser/Thr)1  (Golgi)
   Genes: PAS_chr2-1_0256

2005. O-glycan contribution to mannan
   (Man)3 (Ser/Thr)1 => 3 Mannan  (Golgi)

2006. O-linked mannosyl transferase
   GDP-D-mannose + (Man)2 (Ser/Thr)1 => GDP + (Man)3 (Ser/Thr)1  (Golgi)
   Genes: PAS_chr2-1_0212

2007. O-linked mannosyl transferase
   GDP-D-mannose + (Man)2 (Ser/Thr)1 => GDP + (Man)3 (Ser/Thr)1  (Golgi)
   Genes: PAS_chr4_0777

2008. O-linked mannosyl transferase
   GDP-D-mannose + (Man)2 (Ser/Thr)1 => GDP + (Man)3 (Ser/Thr)1  (Golgi)
   Genes: PAS_chr1-1_0286

2009. O-linked mannosyl transferase
   GDP-D-mannose + (Man)2 (Ser/Thr)1 => GDP + (Man)3 (Ser/Thr)1  (Golgi)
   Genes: PAS_chr1-3_0138

2010. O-linked mannosyl transferase
   GDP-D-mannose + (Man)2 (Ser/Thr)1 => GDP + (Man)3 (Ser/Thr)1  (Golgi)
   Genes: PAS_chr3_0215

2011. O-linked mannosyl transferase
   GDP-D-mannose + (Man)1 (Ser/Thr)1 => GDP + (Man)2 (Ser/Thr)1  (Golgi)
   Genes: PAS_chr2-1_0212

2012. O-linked mannosyl transferase
   GDP-D-mannose + (Man)1 (Ser/Thr)1 => GDP + (Man)2 (Ser/Thr)1  (Golgi)
   Genes: PAS_chr4_0777

2013. O-linked mannosyl transferase
   GDP-D-mannose + (Man)1 (Ser/Thr)1 => GDP + (Man)2 (Ser/Thr)1  (Golgi)
   Genes: PAS_chr1-1_0286

2014. O-linked mannosyl transferase
   GDP-D-mannose + (Man)1 (Ser/Thr)1 => GDP + (Man)2 (Ser/Thr)1  (Golgi)
   Genes: PAS_chr1-3_0138

2015. O-linked mannosyl transferase
   GDP-D-mannose + (Man)1 (Ser/Thr)1 => GDP + (Man)2 (Ser/Thr)1  (Golgi)
   Genes: PAS_chr3_0215

2016. Carbonate dehydratase
   H2O + CO2 => H+ + Bicarbonate  (mitochondrion)
   Genes: PAS_chr4_0578

2017. sphingoid base-phosphate phosphatase (sphingosine 1-phosphate), endoplasmic reticulum
   H2O + sphingosine 1-phosphate => Phosphate + sphingosine  (endoplasmic reticulum)
   Genes: PAS_chr3_0597

2018. Glycolipid 1,6-alpha-D-mannosyltransferase, Golgi apparatus
   GDP-D-mannose + beta-D-Mannosyldiacetylchitobiosyldiphosphodolichol => GDP + H+ + alpha-D-mannosyl-beta-D-mannosyl-diacetylchitobiosyldiphosphodolichol  (Golgi)
   Genes: PAS_chr3_1162

2019. Glycolipid 1,3-alpha-D-mannosyltransferase, Golgi apparatus
   GDP-D-mannose + alpha-D-mannosyl-beta-D-mannosyl-diacetylchitobiosyldiphosphodolichol => GDP + H+ + (alpha-D-mannosyl)2-beta-D-mannosyl-diacetylchitobiosyldiphosphodolichol  (Golgi)
   Genes: PAS_chr3_1162

2020. Glycolipid 1,2-alpha-D-mannosyltransferase, Golgi apparatus
   GDP-D-mannose + (alpha-D-mannosyl)2-beta-D-mannosyl-diacetylchitobiosyldiphosphodolichol => GDP + H+ + (alpha-D-mannosyl)3-beta-D-mannosyl-diacetylchitodiphosphodolichol  (Golgi)
   Genes: PAS_chr3_1162

2021. Glycolipid 1,2-alpha-D-mannosyltransferase, Golgi apparatus
   GDP-D-mannose + (alpha-D-mannosyl)3-beta-D-mannosyl-diacetylchitodiphosphodolichol => GDP + H+ + (alpha-D-Mannosyl)4-beta-D-mannosyl-diacetylchitobiosyldiphosphodolichol  (Golgi)
   Genes: PAS_chr3_1162

2022. Glycolipid 1,2-alpha-D-mannosyltransferase, Golgi apparatus
   GDP-D-mannose + (alpha-D-mannosyl)3-beta-D-mannosyl-diacetylchitodiphosphodolichol => GDP + H+ + (alpha-D-Mannosyl)4-beta-D-mannosyl-diacetylchitobiosyldiphosphodolichol  (Golgi)
   Genes: PAS_chr2-2_0201

2023. Glycolipid 1,2-alpha-D-mannosyltransferase, Golgi apparatus
   GDP-D-mannose + (alpha-D-mannosyl)3-beta-D-mannosyl-diacetylchitodiphosphodolichol => GDP + H+ + (alpha-D-Mannosyl)4-beta-D-mannosyl-diacetylchitobiosyldiphosphodolichol  (Golgi)
   Genes: PAS_chr1-4_0050

2024. Glycolipid 1,2-alpha-D-mannosyltransferase, Golgi apparatus
   GDP-D-mannose + (alpha-D-mannosyl)3-beta-D-mannosyl-diacetylchitodiphosphodolichol => GDP + H+ + (alpha-D-Mannosyl)4-beta-D-mannosyl-diacetylchitobiosyldiphosphodolichol  (Golgi)
   Genes: PAS_chr2-2_0105

2025. Glycolipid 1,2-alpha-D-mannosyltransferase, Golgi apparatus
   GDP-D-mannose + (alpha-D-mannosyl)2-beta-D-mannosyl-diacetylchitobiosyldiphosphodolichol => GDP + H+ + (alpha-D-mannosyl)3-beta-D-mannosyl-diacetylchitodiphosphodolichol  (Golgi)
   Genes: PAS_chr2-2_0201

2026. Glycolipid 1,2-alpha-D-mannosyltransferase, Golgi apparatus
   GDP-D-mannose + (alpha-D-mannosyl)2-beta-D-mannosyl-diacetylchitobiosyldiphosphodolichol => GDP + H+ + (alpha-D-mannosyl)3-beta-D-mannosyl-diacetylchitodiphosphodolichol  (Golgi)
   Genes: PAS_chr1-4_0050

2027. Glycolipid 1,2-alpha-D-mannosyltransferase, Golgi apparatus
   GDP-D-mannose + (alpha-D-mannosyl)2-beta-D-mannosyl-diacetylchitobiosyldiphosphodolichol => GDP + H+ + (alpha-D-mannosyl)3-beta-D-mannosyl-diacetylchitodiphosphodolichol  (Golgi)
   Genes: PAS_chr2-2_0105

2028. Glycolipid 1,3-alpha-D-mannosyltransferase, Golgi apparatus
   GDP-D-mannose + alpha-D-mannosyl-beta-D-mannosyl-diacetylchitobiosyldiphosphodolichol => GDP + H+ + (alpha-D-mannosyl)2-beta-D-mannosyl-diacetylchitobiosyldiphosphodolichol  (Golgi)
   Genes: PAS_chr2-2_0201

2029. Glycolipid 1,3-alpha-D-mannosyltransferase, Golgi apparatus
   GDP-D-mannose + alpha-D-mannosyl-beta-D-mannosyl-diacetylchitobiosyldiphosphodolichol => GDP + H+ + (alpha-D-mannosyl)2-beta-D-mannosyl-diacetylchitobiosyldiphosphodolichol  (Golgi)
   Genes: PAS_chr1-4_0050

2030. Glycolipid 1,3-alpha-D-mannosyltransferase, Golgi apparatus
   GDP-D-mannose + alpha-D-mannosyl-beta-D-mannosyl-diacetylchitobiosyldiphosphodolichol => GDP + H+ + (alpha-D-mannosyl)2-beta-D-mannosyl-diacetylchitobiosyldiphosphodolichol  (Golgi)
   Genes: PAS_chr2-2_0105

2031. Glycolipid 1,6-alpha-D-mannosyltransferase, Golgi apparatus
   GDP-D-mannose + beta-D-Mannosyldiacetylchitobiosyldiphosphodolichol => GDP + H+ + alpha-D-mannosyl-beta-D-mannosyl-diacetylchitobiosyldiphosphodolichol  (Golgi)
   Genes: PAS_chr2-2_0201

2032. Glycolipid 1,6-alpha-D-mannosyltransferase, Golgi apparatus
   GDP-D-mannose + beta-D-Mannosyldiacetylchitobiosyldiphosphodolichol => GDP + H+ + alpha-D-mannosyl-beta-D-mannosyl-diacetylchitobiosyldiphosphodolichol  (Golgi)
   Genes: PAS_chr1-4_0050

2033. Glycolipid 1,6-alpha-D-mannosyltransferase, Golgi apparatus
   GDP-D-mannose + beta-D-Mannosyldiacetylchitobiosyldiphosphodolichol => GDP + H+ + alpha-D-mannosyl-beta-D-mannosyl-diacetylchitobiosyldiphosphodolichol  (Golgi)
   Genes: PAS_chr2-2_0105

2034. D-arabinose 1-dehydrogenase (NAD-dependent)
   NAD+ + D-Arabinose => H+ + NADH + D-Arabinono-1,4-lactone  (cytoplasm)
   Genes: PAS_chr2-1_0775

2035. D-arabinono-1,4-lactone oxidase
   Oxygen + D-Arabinono-1,4-lactone => H2O2 + D-erythro-Ascorbate  (cytoplasm)
   Genes: PAS_chr2-1_0197

2036. D-arabinono-1,4-lactone oxidase
   H2O2 + D-erythro-Ascorbate => Oxygen + D-Arabinono-1,4-lactone  (cytoplasm)
   Genes: PAS_chr2-1_0197

2037. Dihydroneopterin monophosphate dephosphorylase
   H2O + Dihydroneopterin monophosphate => Phosphate + Dihydroneopterin  (cytoplasm)
   Genes: PAS_chr4_0405

2038. 3',5'-cyclic-nucleotide phosphodiesterase
   H2O + 3',5'-Cyclic dAMP => H+ + dAMP  (cytoplasm)
   Genes: PAS_FragB_0008

2039. phospholipase B (phosphatidylcholine), yeast-specific (extracellular)
   H2O + Phosphatidylcholine, yeast-specific => H+ + Average fatty acid + 1-Acyl-sn-glycerol-3-phosphocholine, yeast-specific  (extracellular)
   Genes: PAS_chr4_0153

2040. phospholipase B (1-Acyl-sn-glycerol-3-phosphocholine), yeast-specific (extracellular)
   H2O + 1-Acyl-sn-glycerol-3-phosphocholine, yeast-specific => H+ + Average fatty acid + sn-glycero-3-Phosphocholine  (extracellular)
   Genes: PAS_chr4_0153

2041. phospholipase B (1-Acyl-sn-glycerol-3-phosphocholine), yeast-specific (extracellular)
   H2O + 1-Acyl-sn-glycerol-3-phosphocholine, yeast-specific => H+ + Average fatty acid + sn-glycero-3-Phosphocholine  (extracellular)
   Genes: PAS_chr1-1_0009

2042. phospholipase B (phosphatidylcholine), yeast-specific (extracellular)
   H2O + Phosphatidylcholine, yeast-specific => H+ + Average fatty acid + 1-Acyl-sn-glycerol-3-phosphocholine, yeast-specific  (extracellular)
   Genes: PAS_chr2-1_0466

2043. L-sorbitol dehydrogenase (L-sorbose-producing)
   NAD+ + L-Sorbitol => H+ + NADH + L-Sorbose  (cytoplasm)
   Genes: PAS_chr1-1_0490

2044. episterol ester hydrolase, yeast-specific (extracellular)
   H2O + episterol ester, yeast-specific => H+ + Average fatty acid + episterol  (extracellular)
   Genes: PAS_chr2-1_0409

2045. ergosterol ester hydrolase, yeast-specific (extracellular)
   H2O + ergosterol ester, yeast-specific => H+ + Average fatty acid + Ergosterol  (extracellular)
   Genes: PAS_chr2-1_0409

2046. fecosterol ester hydrolase, yeast-specific (extracellular
   H2O + fecosterol ester, yeast-specific => H+ + Average fatty acid + fecosterol  (extracellular)
   Genes: PAS_chr2-1_0409

2047. lanosterol ester hydrolase, yeast-specific (extracellular)
   H2O + lanosterol ester, yeast-specific => H+ + Average fatty acid + Lanosterol  (extracellular)
   Genes: PAS_chr2-1_0409

2048. zymosterol ester hydrolase, yeast-specific (extracellular)
   H2O + zymosterol ester, yeast-specific => H+ + Average fatty acid + zymosterol  (extracellular)
   Genes: PAS_chr2-1_0409

2049. Exo-1,3-beta-glucan glucohydrase
   H2O + 1,3-beta-D-Glucan => D-Glucose  (extracellular)
   Genes: PAS_chr2-1_0454

2050. Exo-1,3-beta-glucan glucohydrase
   H2O + 1,3-beta-D-Glucan => D-Glucose  (extracellular)
   Genes: PAS_chr4_0692

2051. acid phosphatase, extracellular (secreted)
   H2O + FMN => Phosphate + Riboflavin  (extracellular)
   Genes: PAS_chr2-1_0103

2052. acetyl-CoA synthetase
   CoA + ATP + Acetate => Acetyl-CoA + Diphosphate + AMP  (peroxisome)
   Genes: PAS_chr2-1_0767

2053. carnitine O-acetyltransferase, reverse direction, peroxisomal
   Acetyl-CoA + Carnitine => CoA + O-Acetylcarnitine  (peroxisome)
   Genes: PAS_chr3_0069

2054. carnitine O-acetyltransferase, reverse direction, peroxisomal
   CoA + O-Acetylcarnitine => Acetyl-CoA + Carnitine  (peroxisome)
   Genes: PAS_chr3_0069

2055. citrate synthase
   H2O + Acetyl-CoA + Oxaloacetate => CoA + H+ + Citrate  (peroxisome)
   Genes: PAS_chr1-1_0475

2056. malate synthase
   H2O + Acetyl-CoA + Glyoxylate => CoA + L-Malate + H+  (peroxisome)
   Genes: PAS_chr4_0191

2057. malate dehydrogenase, peroxisomal
   NAD+ + L-Malate => Oxaloacetate + H+ + NADH  (peroxisome)
   Genes: PAS_chr4_0815

2058. aspartate transaminase, peroxisomal
   Oxaloacetate + L-Glutamate => 2-Oxoglutarate + L-Aspartate  (peroxisome)
   Genes: PAS_chr4_0974

2059. L-erythro-4-Hydroxyglutamate:2-oxoglutarate aminotransferase, peroxisomal
   2-Oxoglutarate + L-erythro-4-Hydroxyglutamate => L-Glutamate + 4-Hydroxy-2-oxoglutarate  (peroxisome)
   Genes: PAS_chr4_0974

2060. tyrosine transaminase, irreversible (peroxisomal)
   L-Glutamate + 3-(4-Hydroxyphenyl)pyruvate => 2-Oxoglutarate + L-Tyrosine  (peroxisome)
   Genes: PAS_chr4_0974

2061. aspartate transaminase, peroxisomal
   2-Oxoglutarate + L-Aspartate => Oxaloacetate + L-Glutamate  (peroxisome)
   Genes: PAS_chr4_0974

2062. malate dehydrogenase, peroxisomal
   Oxaloacetate + H+ + NADH => NAD+ + L-Malate  (peroxisome)
   Genes: PAS_chr4_0815

2063. adenylate kinase
   ATP + AMP => 2 ADP  (cytoplasm)
   Genes: PAS_chr3_0257

2064. adenylate kinase
   2 ADP => ATP + AMP  (cytoplasm)
   Genes: PAS_chr3_0257

2065. adentylate kinase (GTP)
   AMP + GTP => ADP + GDP  (cytoplasm)
   Genes: PAS_chr3_0257

2066. adentylate kinase (GTP)
   ADP + GDP => AMP + GTP  (cytoplasm)
   Genes: PAS_chr3_0257

2067. adentylate kinase (GTP)
   AMP + GTP => ADP + GDP  (mitochondrion)
   Genes: PAS_chr2-1_0111

2068. adentylate kinase (GTP)
   ADP + GDP => AMP + GTP  (mitochondrion)
   Genes: PAS_chr2-1_0111

2069. aldehyde dehydrogenase (indole-3-acetaldehyde, NAD), mitochondrial
   H2O + NAD+ + Indole-3-acetaldehyde => 2 H+ + NADH + Indole-3-acetate  (mitochondrion)
   Genes: PAS_chr2-1_0506

2070. aldehyde dehydrogenase (indole-3-acetaldehyde, NAD), mitochondrial
   H2O + NAD+ + Indole-3-acetaldehyde => 2 H+ + NADH + Indole-3-acetate  (mitochondrion)
   Genes: PAS_chr3_0987

2071. aldehyde dehydrogenase (indole-3-acetaldehyde, NAD), mitochondrial
   H2O + NAD+ + Indole-3-acetaldehyde => 2 H+ + NADH + Indole-3-acetate  (mitochondrion)
   Genes: PAS_chr4_0043

2072. aldehyde dehydrogenase (indole-3-acetaldehyde, NAD), mitochondrial
   H2O + NAD+ + Indole-3-acetaldehyde => 2 H+ + NADH + Indole-3-acetate  (mitochondrion)
   Genes: PAS_chr4_0470

2073. aldehyde dehydrogenase (indole-3-acetaldehyde, NADP), mitochondrial
   H2O + NADP + Indole-3-acetaldehyde => 2 H+ + NADPH + Indole-3-acetate  (mitochondrion)
   Genes: PAS_chr2-1_0506

2074. aldehyde dehydrogenase (indole-3-acetaldehyde, NADP), mitochondrial
   H2O + NADP + Indole-3-acetaldehyde => 2 H+ + NADPH + Indole-3-acetate  (mitochondrion)
   Genes: PAS_chr3_0987

2075. aldehyde dehydrogenase (indole-3-acetaldehyde, NADP), mitochondrial
   H2O + NADP + Indole-3-acetaldehyde => 2 H+ + NADPH + Indole-3-acetate  (mitochondrion)
   Genes: PAS_chr4_0043

2076. aldehyde dehydrogenase (indole-3-acetaldehyde, NADP), mitochondrial
   H2O + NADP + Indole-3-acetaldehyde => 2 H+ + NADPH + Indole-3-acetate  (mitochondrion)
   Genes: PAS_chr4_0470

2077. aldehyde dehydrogenase (acetylaldehyde, NADP), mitochondrial
   H2O + NADP + Acetaldehyde => 2 H+ + NADPH + Acetate  (mitochondrion)
   Genes: PAS_chr2-1_0506

2078. aldehyde dehydrogenase (acetylaldehyde, NADP), mitochondrial
   H2O + NADP + Acetaldehyde => 2 H+ + NADPH + Acetate  (mitochondrion)
   Genes: PAS_chr3_0987

2079. aldehyde dehydrogenase (acetylaldehyde, NADP), mitochondrial
   H2O + NADP + Acetaldehyde => 2 H+ + NADPH + Acetate  (mitochondrion)
   Genes: PAS_chr4_0043

2080. aldehyde dehydrogenase (acetylaldehyde, NADP), mitochondrial
   H2O + NADP + Acetaldehyde => 2 H+ + NADPH + Acetate  (mitochondrion)
   Genes: PAS_chr4_0470

2081. amidase
   H2O + 4-Guanidinobutanamide => Ammonium + 4-Guanidinobutanoate  (cytoplasm)
   Genes: PAS_chr2-1_0400

2082. amidase
   H2O + 4-Guanidinobutanamide => Ammonium + 4-Guanidinobutanoate  (cytoplasm)
   Genes: PAS_chr3_0283

2083. amidase
   H2O + 2-Phenylacetamide => Ammonium + Phenylacetate  (cytoplasm)
   Genes: PAS_chr3_0283

2084. AMP nucleosidase
   H2O + AMP => Adenine + alpha-D-Ribose 5-phosphate  (cytoplasm)
   Genes: PAS_c121_0009

2085. arabinose reductase
   H+ + NADPH + L-Arabinose => NADP + L-Arabinitol  (cytoplasm)
   Genes: PAS_chr2-1_0573

2086. arabinose reductase
   H+ + NADPH + L-Arabinose => NADP + L-Arabinitol  (cytoplasm)
   Genes: PAS_chr3_0744

2087. L-asparaginase, extracellular
   H2O + L-Asparagine => Ammonium + L-Aspartate  (extracellular)
   Genes: PAS_chr2-2_0481

2088. ATP adenylyltransferase
   H+ + ADP + GTP => Phosphate + P1-(5'-adenosyl),P4-(5'-guanosyl) tetraphosphate  (cytoplasm)
   Genes: PAS_chr1-1_0323

2089. ATP adenylyltransferase
   H+ + GDP + GTP => Phosphate + P1,P4-Bis(5'-guanosyl) tetraphosphate  (cytoplasm)
   Genes: PAS_chr1-1_0323

2090. ATP diphosphohydrolase
   2 H2O + ATP => 2 H+ + 2 Phosphate + AMP  (cytoplasm)
   Genes: PAS_chr1-1_0063

2091. cystathione b-lyase, peroxisomal
   H2O + L-Cystathionine => Ammonium + Pyruvate + L-Homocysteine  (peroxisome)
   Genes: PAS_chr2-1_0358

2092. deoxycytidine deaminase
   H2O + H+ + Deoxycytidine => Ammonium + Deoxyuridine  (cytoplasm)
   Genes: PAS_chr3_0726

2093. 2-dehydropantoate 2-reductase, mitochondrial
   H+ + NADPH + 2-Dehydropantoate => NADP + (R)-Pantoate  (mitochondrion)
   Genes: PAS_chr1-1_0432

2094. Deoxyribokinase
   ATP + Deoxyribose => H+ + ADP + 2-Deoxy-D-ribose 5-phosphate  (cytoplasm)
   Genes: PAS_chr3_0604

2095. fatty-acid--CoA ligase (tetradecenoate)
   ATP + CoA + tetradecenoate => Diphosphate + AMP + Tetradecenoyl-CoA  (cytoplasm)
   Genes: PAS_chr2-1_0785

2096. fatty-acid--CoA ligase (hexadecenoate)
   ATP + CoA + Hexadecenoate => Diphosphate + AMP + Hexadecenoyl-CoA  (cytoplasm)
   Genes: PAS_chr2-1_0785

2097. hydroxyacylglutathione hydrolase, mitochondrial
   H2O + (R)-S-Lactoylglutathione => H+ + Reduced glutathione + D-Lactate  (mitochondrion)
   Genes: PAS_chr3_0783

2098. glutathione peroxidase, mitochondria
   H2O2 + 2 Reduced glutathione => 2 H2O + Oxidized glutathione  (mitochondrion)
   Genes: PAS_chr1-4_0207

2099. glutathione oxidoreductase
   H+ + NADPH + Oxidized glutathione => NADP + 2 Reduced glutathione  (mitochondrion)
   Genes: PAS_chr1-4_0207

2100. glutathione peroxidase, mitochondria
   H2O2 + 2 Reduced glutathione => 2 H2O + Oxidized glutathione  (mitochondrion)
   Genes: PAS_chr2-2_0382

2101. glutathione oxidoreductase
   H+ + NADPH + Oxidized glutathione => NADP + 2 Reduced glutathione  (mitochondrion)
   Genes: PAS_chr3_1011

2102. D-lactate dehydrogenase, mitochondrial
   2 Ferricytochrome c + D-Lactate => 2 H+ + Pyruvate + 2 Ferrocytochrome C  (mitochondrion)
   Genes: PAS_chr3_0674

2103. Cytochrome c peroxidase, mitochondrial
   2 H+ + H2O2 + 2 Ferrocytochrome C => 2 H2O + 2 Ferricytochrome c  (mitochondrion)
   Genes: PAS_chr2-2_0127

2104. L-Lactate dehydrogenase, mitochondrial
   2 Ferricytochrome c + L-Lactate => 2 H+ + Pyruvate + 2 Ferrocytochrome C  (mitochondrion)
   Genes: PAS_chr3_0674

2105. Cytochrome c peroxidase, mitochondrial
   2 H+ + H2O2 + 2 Ferrocytochrome C => 2 H2O + 2 Ferricytochrome c  (mitochondrion)
   Genes: PAS_chr2-1_0115

2106. L-Lactate dehydrogenase, mitochondrial
   2 Ferricytochrome c + L-Lactate => 2 H+ + Pyruvate + 2 Ferrocytochrome C  (mitochondrion)
   Genes: PAS_chr3_1021

2107. Cytochrome c peroxidase, mitochondrial
   2 H+ + H2O2 + 2 Ferrocytochrome C => 2 H2O + 2 Ferricytochrome c  (mitochondrion)
   Genes: PAS_chr4_0018

2108. D-lactate dehydrogenase, mitochondrial
   2 Ferricytochrome c + D-Lactate => 2 H+ + Pyruvate + 2 Ferrocytochrome C  (mitochondrion)
   Genes: PAS_chr3_1021

2109. D-lactate dehydrogenase, mitochondrial
   2 Ferricytochrome c + D-Lactate => 2 H+ + Pyruvate + 2 Ferrocytochrome C  (mitochondrion)
   Genes: PAS_chr4_0018

2110. homocitrate synthase
   H2O + 2-Oxoglutarate + Acetyl-CoA => H+ + CoA + Homocitrate  (nucleus)
   Genes: PAS_chr1-1_0313

2111. hydroxymethylpyrimidine kinase (ATP)
   ATP + 4-Amino-5-hydroxymethyl-2-methylpyrimidine => H+ + ADP + 4-Amino-2-methyl-5-phosphomethylpyrimidine  (cytoplasm)
   Genes: PAS_chr3_0842

2112. hydroxymethylpyrimidine kinase (ATP)
   ATP + 4-Amino-5-hydroxymethyl-2-methylpyrimidine => H+ + ADP + 4-Amino-2-methyl-5-phosphomethylpyrimidine  (cytoplasm)
   Genes: PAS_chr1-4_0141

2113. L-hydroxyproline reductase (NADP)
   2 H+ + NADPH + L-1-Pyrroline-3-hydroxy-5-carboxylate => NADP + trans-4-Hydroxy-L-proline  (cytoplasm)
   Genes: PAS_chr4_0398

2114. L-hydroxyproline dehydrogenase (NAD), mitochondrial
   NAD+ + trans-4-Hydroxy-L-proline => 2 H+ + NADH + L-1-Pyrroline-3-hydroxy-5-carboxylate  (mitochondrion)
   Genes: PAS_chr2-2_0496

2115. L-1-pyrroline-3-hydroxy-5-carboxylate dehydrogenase
   2 H2O + NAD+ + L-1-Pyrroline-3-hydroxy-5-carboxylate => H+ + NADH + L-erythro-4-Hydroxyglutamate  (mitochondrion)
   Genes: PAS_chr2-2_0496

2116. L-4-hydroxyglutamate semialdehyde dehydrogenase, mitochondrial
   2 H+ + NADH + L-erythro-4-Hydroxyglutamate => H2O + NAD+ + L-4-Hydroxyglutamate semialdehyde  (mitochondrion)
   Genes: PAS_chr2-2_0496

2117. L-4-hydroxyglutamate semialdehyde dehydrogenase, mitochondrial
   H2O + NAD+ + L-4-Hydroxyglutamate semialdehyde => 2 H+ + NADH + L-erythro-4-Hydroxyglutamate  (mitochondrion)
   Genes: PAS_chr2-2_0496

2118. L-hydroxyproline dehydrogenase (NADP), mitochondrial
   NADP + trans-4-Hydroxy-L-proline => 2 H+ + NADPH + L-1-Pyrroline-3-hydroxy-5-carboxylate  (mitochondrion)
   Genes: PAS_chr2-2_0496

2119. Isocitrate dehydrogenase (NADP+)
   Isocitrate + NADP => 2-Oxoglutarate + NADPH + CO2  (peroxisome)
   Genes: PAS_chr2-1_0580

2120. inositol-1,4,5-triphosphate 6-kinase, nucleus
   ATP + 1D-myo-Inositol 1,4,5-trisphosphate => ADP + H+ + 1D-myo-Inositol 1,4,5,6-tetrakisphosphate  (nucleus)
   Genes: PAS_chr1-4_0293

2121. inositol-1,4,5,6- tetrakisphosphate 3-kinase, nucleus
   ATP + 1D-myo-Inositol 1,4,5,6-tetrakisphosphate => ADP + H+ + 1D-myo-Inositol 1,3,4,5,6-pentakisphosphate  (nucleus)
   Genes: PAS_chr1-4_0293

2122. inositol-1,3,4,5,6-pentakisphosphate 2-kinase, nuclear
   ATP + 1D-myo-Inositol 1,3,4,5,6-pentakisphosphate => ADP + H+ + myo-Inositol hexakisphosphate  (nucleus)
   Genes: PAS_chr3_0630

2123. inositol-1,4,5-trisphosphate 3-kinase, nucleus
   ATP + 1D-myo-Inositol 1,4,5-trisphosphate => ADP + H+ + 1D-myo-Inositol 1,3,4,5-tetrakisphosphate  (nucleus)
   Genes: PAS_chr1-4_0293

2124. inositol-1,3,4,5-triphosphate 6-kinase, nucleus
   ATP + 1D-myo-Inositol 1,3,4,5-tetrakisphosphate => ADP + H+ + 1D-myo-Inositol 1,3,4,5,6-pentakisphosphate  (nucleus)
   Genes: PAS_chr1-4_0293

2125. NADH dehydrogenase, mitochondrial
   H+ + NADH + Ubiquinone-6 => NAD+ + Ubiquinol-6  (mitochondrion)
   Genes: PAS_chr1-4_0299

2126. NADH dehydrogenase, mitochondrial
   H+ + NADH + Ubiquinone-6 => NAD+ + Ubiquinol-6  (mitochondrion)
   Genes: PAS_chr3_1119

2127. nucleoside-diphosphatase (ADP)
   H2O + ADP => H+ + Phosphate + AMP  (cytoplasm)
   Genes: PAS_chr1-1_0063

2128. nucleoside-diphosphatase (GDP), Golgi
   H2O + GDP => Phosphate + H+ + GMP  (Golgi)
   Genes: PAS_chr4_0021

2129. nicotinate-nucleotide diphosphorylase (carboxylating), mitochondrial
   2 H+ + 5-Phospho-alpha-D-ribose 1-diphosphate + Quinolinate => Diphosphate + CO2 + Nicotinate D-ribonucleotide  (mitochondrion)
   Genes: PAS_chr3_0915

2130. nitrilase
   2 H2O + alpha-Aminopropiononitrile => Ammonium + L-Alanine  (cytoplasm)
   Genes: PAS_chr2-1_0037

2131. nitrilase
   2 H2O + alpha-Aminopropiononitrile => Ammonium + L-Alanine  (cytoplasm)
   Genes: PAS_chr2-2_0070

2132. nitrilase
   2 H2O + alpha-Aminopropiononitrile => Ammonium + L-Alanine  (cytoplasm)
   Genes: PAS_chr3_0743

2133. nitrilase
   2 H2O + gamma-Amino-gamma-cyanobutanoate => Ammonium + L-Glutamate  (cytoplasm)
   Genes: PAS_chr2-1_0037

2134. nitrilase
   2 H2O + gamma-Amino-gamma-cyanobutanoate => Ammonium + L-Glutamate  (cytoplasm)
   Genes: PAS_chr2-2_0070

2135. nitrilase
   2 H2O + gamma-Amino-gamma-cyanobutanoate => Ammonium + L-Glutamate  (cytoplasm)
   Genes: PAS_chr3_0743

2136. 2-oxo-4-methyl-3-carboxypentanoate decarboxylation
   H+ + 3-Carboxy-4-methyl-2-oxopentanoate => CO2 + 4-Methyl-2-oxopentanoate  (mitochondrion)
   Genes: PAS_chr4_0248

2137. 3',5'-cyclic-nucleotide phosphodiesterase
   H2O + 3',5'-Cyclic IMP => H+ + IMP  (cytoplasm)
   Genes: PAS_FragB_0008

2138. 3',5'-cyclic-nucleotide phosphodiesterase
   H2O + 3',5'-Cyclic CMP => H+ + CMP  (cytoplasm)
   Genes: PAS_FragB_0008

2139. Phosphofructokinase
   ATP + D-Tagatose 6-phosphate => H+ + ADP + D-Tagatose 1,6-biphosphate  (cytoplasm)
   Genes: PAS_chr1-4_0047 and PAS_chr2-1_0402

2140. poylamine oxidase
   H2O + Oxygen + N1-Acetylspermine => H2O2 + 3-Aminopropanal + N1-Acetylspermidine  (cytoplasm)
   Genes: PAS_chr3_0922

2141. polyamine oxidase
   H2O + Oxygen + N1-Acetylspermidine => H2O2 + 3-Aminopropanal + N-Acetylputrescine  (cytoplasm)
   Genes: PAS_chr3_0922

2142. riboflavin kinase, mitochondrial
   ATP + Riboflavin => H+ + ADP + FMN  (mitochondrion)
   Genes: PAS_chr4_0996

2143. ribonucleoside-diphosphate reductase, nuclear
   ADP + Reduced thioredoxin => H2O + dADP + Oxidized thioredoxin  (nucleus)
   Genes: PAS_chr4_0284

2144. ribonucleoside-diphosphate reductase, nuclear
   ADP + Reduced thioredoxin => H2O + dADP + Oxidized thioredoxin  (nucleus)
   Genes: PAS_chr4_0197 and PAS_chr1-1_0282

2145. ribonucleoside-diphosphate reductase (GDP), nuclear
   Reduced thioredoxin + GDP => H2O + Oxidized thioredoxin + dGDP  (nucleus)
   Genes: PAS_chr4_0284

2146. ribonucleoside-diphosphate reductase (GDP), nuclear
   Reduced thioredoxin + GDP => H2O + Oxidized thioredoxin + dGDP  (nucleus)
   Genes: PAS_chr4_0197 and PAS_chr1-1_0282

2147. ribonucleoside-diphosphate reductase (CDP), nuclear
   Reduced thioredoxin + CDP => H2O + Oxidized thioredoxin + dCDP  (nucleus)
   Genes: PAS_chr4_0284

2148. ribonucleoside-diphosphate reductase (CDP), nuclear
   Reduced thioredoxin + CDP => H2O + Oxidized thioredoxin + dCDP  (nucleus)
   Genes: PAS_chr4_0197 and PAS_chr1-1_0282

2149. ribonucleoside-diphosphate reductase (UDP), nuclear
   UDP + Reduced thioredoxin => H2O + Oxidized thioredoxin + dUDP  (nucleus)
   Genes: PAS_chr4_0284

2150. uridylate kinase (dUMP), nuclear
   ADP + dUDP => ATP + dUMP  (nucleus)
   Genes: PAS_chr2-1_0543

2151. uridylate kinase (dUMP), nuclear
   ATP + dUMP => ADP + dUDP  (nucleus)
   Genes: PAS_chr2-1_0543

2152. ribonucleoside-diphosphate reductase (UDP), nuclear
   UDP + Reduced thioredoxin => H2O + Oxidized thioredoxin + dUDP  (nucleus)
   Genes: PAS_chr4_0197 and PAS_chr1-1_0282

2153. ribosylnicotinamide kinase
   ATP + N-Ribosylnicotinamide => H+ + ADP + Nicotinamide D-ribonucleotide  (cytoplasm)
   Genes: PAS_chr2-2_0359

2154. nicotinamide-nucleotide adenylyltransferase
   H+ + ATP + Nicotinamide D-ribonucleotide => Diphosphate + NAD+  (cytoplasm)
   Genes: PAS_chr1-4_0181

2155. thiamin diphosphatase, extracellular
   2 H2O + Thiamine diphosphate => 2 Phosphate + H+ + Thiamine  (extracellular)
   Genes: PAS_chr2-1_0103

2156. thiamin phosphatase, extracellular
   H2O + Thiamin monophosphate => Phosphate + Thiamine  (extracellular)
   Genes: PAS_chr2-1_0103

2157. L-threonine deaminase, mitochondrial
   L-Threonine => Ammonium + 2-Oxobutanoate  (mitochondrion)
   Genes: PAS_chr1-4_0243

2158. UMP kinase, nuclear
   ADP + UDP => ATP + UMP  (nucleus)
   Genes: PAS_chr2-1_0543

2159. UMP kinase, nuclear
   ATP + UMP => ADP + UDP  (nucleus)
   Genes: PAS_chr2-1_0543

2160. xylose reductase
   H+ + NADPH + D-Xylose => NADP + Xylitol  (cytoplasm)
   Genes: PAS_chr2-1_0573

2161. xylose reductase
   H+ + NADPH + D-Xylose => NADP + Xylitol  (cytoplasm)
   Genes: PAS_chr3_0744

2162. nucleoside-diphosphatase (UDP)
   H2O + UDP => H+ + Phosphate + UMP  (cytoplasm)
   Genes: PAS_chr1-1_0063

2163. NAD synthase (nh3), nuclear
   ATP + Ammonium + Deamino-NAD+ => H+ + Diphosphate + AMP + NAD+  (nucleus)
   Genes: PAS_chr4_0233

2164. trans-pentaprenyltranstransferase, mitochondrial
   Isopentenyl diphosphate + All trans Pentaprenyl diphosphate => Diphosphate + all-trans-Hexaprenyl diphosphate  (mitochondrion)
   Genes: PAS_chr4_0819